Vitamin B2 metabolism in Streptococcus pyogenes Alab49
Subsystem of AGORA2 Streptococcus pyogenes Alab49, a genome-scale metabolic model of Streptococcus pyogenes Alab49, version 2.01. It holds 5 reactions and 6 genes.

- 4 Fe2+ + 4 H+ + O2 => 4 Fe3+ + 2 H2O in the cytosol. Ferroxidase (EC 1.16.3.1), encoded by SPYALAB49_RS06055. MetaNetX MNXR2250.
- ATP + GTP => AMP + Guanosine 3-diphosphate 5-triphosphate + H+ in the cytosol. GTP diphosphokinase (EC 2.7.6.5), encoded by SPYALAB49_RS08175 or (SPYALAB49_RS04165 or SPYALAB49_RS03455). MetaNetX MNXR69192.
- H2O + NMN => phosphate + N-Ribosylnicotinamide in the cytosol. 5-Nucleotidase (dTMP) (EC 3.1.3.35, 3.1.3.5, 3.1.3.89), encoded by SPYALAB49_RS03450. MetaNetX MNXR15016.
- ATP + Riboflavin => ADP + FMN + H+ in the cytosol. Riboflavin Kinase (EC 2.7.1.26), encoded by SPYALAB49_RS04680 and SPYALAB49_RS04680. KEGG R00549; MetaNetX MNXR103429.
- ATP + FMN + H+ => FAD + Diphosphate in the cytosol. FMN Adenylyltransferase (EC 2.7.7.2), encoded by SPYALAB49_RS04680 and SPYALAB49_RS04680. Rhea 17240; KEGG R00161; MetaNetX MNXR95501.